# Biosynthesis of various plant secondary metabolites - Sphingobium sp. SYK-6
KEGG pathway ssy00999
Organism: Sphingobium sp. SYK-6 (Prokaryotes > Bacteria > Alphaproteobacteria > Sphingobium)
Projected from a reference pathway through KEGG orthologs, so not all of it need apply to this organism.
Class: Metabolism > Biosynthesis of other secondary metabolites

## Reactions
- L-Methionine => S-Adenosyl-L-methionine. Orthophosphate + Diphosphate + S-Adenosyl-L-methionine <=> ATP + L-Methionine + H2O (R00177, EC 2.5.1.6). Catalysed by S-adenosylmethionine synthetase: metK (SLG_33270).
- 3-Dehydroshikimate => 3,5-Dehydroshikimate. 3-Dehydroshikimate + NADP+ <=> 3,5-Dehydroshikimate + NADPH + H+ (R12885, EC 1.1.1.25). Catalysed by shikimate dehydrogenase: aroE (SLG_00030).
